AGORA2 Staphylococcus epidermidis VCU120: Beta-alanine metabolism
Organism: Staphylococcus epidermidis VCU120
9 reactions and 14 genes.

1. Aminobutyraldehyde Dehydrogenase (ABUTD), EC 1.2.1.-, 1.2.1.19, 1.2.1.3
   4-Aminobutanal + Water + Nicotinamide adenine dinucleotide → 4-Aminobutanoate + 2 proton + Nicotinamide adenine dinucleotide - reduced  (cytosol)
   Genes: (SEVCU120_RS02725 or EQW00_RS04095 or WP_002487892.1 or WP_002487894.1) or (EQW00_RS07295 or SEVCU120_RS10810)
   Rhea 19108; KEGG R02549; MetaNetX MNXR95191

2. 4-Aminobutyraldehyde:nad[c]+ oxidoreductase (ABUTR), EC 1.2.1.3
   4-Aminobutanal + Water + Nicotinamide adenine dinucleotide phosphate ⇌ 4-Aminobutanoate + 2 proton + Nicotinamide adenine dinucleotide phosphate - reduced  (cytosol)
   Genes: WP_002487894.1 or WP_002487892.1 or EQW00_RS04095 or SEVCU120_RS02725
   MetaNetX MNXR14923

3. Aspartate 1-Decarboxylase (ASP1DC), EC 4.1.1.11, 4.1.1.15
   L-aspartate + proton → beta-alanine + Carbon dioxide  (cytosol)
   Genes: 904337.3.122.peg
   Rhea 19500; KEGG R00489; MetaNetX MNXR96077

4. B-alanine-pyruvate aminotransferase (APATr), EC 2.6.1.18
   beta-alanine + Pyruvate ⇌ L-alanine + 3-oxopropanoate  (cytosol)
   Genes: dat
   MetaNetX MNXR738

5. beta-Alanyl-N(pai)-methyl-L-histidine hydrolase (BAMHH)
   Anserine + Water ⇌ 3-Methylhistidine + beta-alanine  (cytosol)
   Genes: EQW00_RS06610

6. N-(D-1-carboxyethyl)-beta-alanine:NAD+ oxidoreductase(beta-alanine-forming) (CEBALAOR)
   beta-Alanopine + Water + Nicotinamide adenine dinucleotide ⇌ beta-alanine + proton + Nicotinamide adenine dinucleotide - reduced + Pyruvate  (cytosol)
   Genes: SEVCU120_RS10610

7. N-Acetyl-beta-alanine amidohydrolase (NABALAAH)
   Water + N-Acetyl-beta-alanine ⇌ Acetate + beta-alanine  (cytosol)
   Genes: nagA or SEVCU120_RS03665

8. beta-Alanyl-CoA cmmonia-lyase (BACOAAL)
   beta-Alanyl-CoA ⇌ proton + Ammonium + acryloyl-CoA(4-)  (cytosol)
   Genes: SEVCU120_RS06045 or argH

9. Beta-Aminopropion Aldehyde:NAD+ Oxidoreductase (BAMPPALDOX)
   beta-Aminopropion aldehyde + Water + Nicotinamide adenine dinucleotide → beta-alanine + 2 proton + Nicotinamide adenine dinucleotide - reduced  (cytosol)
   Genes: WP_002487892.1 or EQW00_RS04095 or SEVCU120_RS02725 or WP_002487894.1
   MetaNetX MNXR95891